Valine, leucine and isoleucine degradation in Furfurilactobacillus rossiae DSM 15814
Subsystem of Lactobacillus rossiae DSM 15814 (Tjmoutinho/Lactobacillus), a genome-scale metabolic model of Furfurilactobacillus rossiae DSM 15814. It holds 4 reactions and 2 genes.
The model file names no subsystems; reactions are grouped by the subsystem or pathway that their identifiers have in BiGG, VMH, KEGG or MetaCyc, so a group may be only a fragment of its pathway.

- NAD + 2-methyl-3-hydroxy-butyryl-CoA ⇌ NADH + H+ + 2-Methylacetoacetyl-CoA in the cytosol. (2S,3S)-3-hydroxy-2-methylbutanoyl-CoA:NAD+ oxidoreductase (EC 1.1.1.178, 1.1.1.35), encoded by 1114972_._6_._peg_._1732 or 1114972_._6_._peg_._1732.
- Acetyl-CoA + Propionyl-CoA ⇌ CoA + 2-Methylacetoacetyl-CoA in the cytosol. acetyl-CoA:propanoyl-CoA 2-C-acetyltransferase (EC 2.3.1.16, 2.3.1.9), encoded by 1114972_._6_._peg_._2755.
- 2-Oxoglutarate + L-Leucine → L-Glutamate + 4MOP in the cytosol. L-Leucine:2-oxoglutarate aminotransferase (EC 2.6.1.42, 2.6.1.6, 2.6.1.67), no gene assigned.
- 2-methyl-3-hydroxy-butyryl-CoA → H2O + Tiglyl-CoA in the cytosol. (2S,3S)-3-Hydroxy-2-methylbutanoyl-CoA hydro-liase (EC 4.2.1.17), no gene assigned.

Genes: 1114972_._6_._peg_._1732, 1114972_._6_._peg_._2755